A KEGG organism pathway
Organism: Clavelina lepadiformis (light-bulb sea squirt) (Eukaryotes > Animals > other Chordates > Tunicates)
The steps and any description are KEGG's general ones. This genome's genes are matched to them by orthology.
Only part of this genome's gene assignments is listed here.

Reaction sequence 1:
1. Glycine => 5-Aminolevulinate. Succinyl-CoA + Glycine <=> 5-Aminolevulinate + CoA + CO2 (R00830, EC 2.3.1.37). Catalysed by 5-aminolevulinate synthase: 143459868.
2. 5-Aminolevulinate => Porphobilinogen. 2 5-Aminolevulinate <=> Porphobilinogen + 2 H2O (R00036, EC 4.2.1.24). Catalysed by porphobilinogen synthase: 143464555.
3. Porphobilinogen => Hydroxymethylbilane. 4 Porphobilinogen + H2O <=> Hydroxymethylbilane + 4 Ammonia (R00084, EC 2.5.1.61). Catalysed by hydroxymethylbilane synthase: 143462439.
4. Hydroxymethylbilane => Uroporphyrinogen III. Hydroxymethylbilane <=> Uroporphyrinogen III + H2O (R03165, EC 4.2.1.75). Catalysed by uroporphyrinogen-III synthase: 143453523.
5. Uroporphyrinogen III => Coproporphyrinogen III. Uroporphyrinogen III <=> Coproporphyrinogen III + 4 CO2 (R03197, EC 4.1.1.37). Catalysed by uroporphyrinogen decarboxylase: 143464740.
6. Coproporphyrinogen III => Protoporphyrinogen IX. Coproporphyrinogen III + Oxygen <=> Protoporphyrinogen IX + 2 CO2 + 2 H2O (R03220, EC 1.3.3.3). Catalysed by coproporphyrinogen III oxidase: 143449770.
7. Protoporphyrinogen IX => Protoporphyrin. Protoporphyrinogen IX + 3 Oxygen <=> Protoporphyrin + 3 Hydrogen peroxide (R03222, EC 1.3.3.4). Catalysed by protoporphyrinogen/coproporphyrinogen III oxidase: 143448512.
8. Protoporphyrin => Heme. Protoporphyrin + Fe2+ <=> Heme + 2 H+ (R00310, EC 4.98.1.1). Catalysed by protoporphyrin/coproporphyrin ferrochelatase: 143465596.

Reaction sequence 2 (genes listed for only part of it):
1. 4-Hydroxybenzoate + all-trans-Polyprenyl diphosphate => 4-Hydroxy-3-polyprenylbenzoate. all-trans-Polyprenyl diphosphate + 4-Hydroxybenzoate <=> 4-Hydroxy-3-polyprenylbenzoate + Diphosphate (R05000, EC 2.5.1.39). Catalysed by 4-hydroxybenzoate polyprenyltransferase: 143456360.
2. 4-Hydroxy-3-polyprenylbenzoate => 3,4-Dihydroxy-5-polyprenylbenzoate. Reaction R08770.
3. 3,4-Dihydroxy-5-polyprenylbenzoate => 3-Methoxy-4-hydroxy-5-polyprenylbenzoate. 3,4-Dihydroxy-5-polyprenylbenzoate + S-Adenosyl-L-methionine <=> 3-Methoxy-4-hydroxy-5-polyprenylbenzoate + S-Adenosyl-L-homocysteine (R08771, EC 2.1.1.114). Catalysed by polyprenyldihydroxybenzoate methyltransferase / 3-demethylubiquinol 3-O-methyltransferase: 143464650.
4. 3-Methoxy-4-hydroxy-5-polyprenylbenzoate => 2-Polyprenyl-6-methoxyphenol. 3-Methoxy-4-hydroxy-5-polyprenylbenzoate <=> 2-Polyprenyl-6-methoxyphenol + CO2 (R08772, EC 4.1.1.130). Catalysed by 4-hydroxy-3-methoxy-5-polyprenylbenzoate decarboxylase: 143450610.
5. 2-Polyprenyl-6-methoxyphenol => 2-Methoxy-6-all-trans-polyprenyl-1,4-benzoquinol. Reaction R13426.
6. 2-Methoxy-6-all-trans-polyprenyl-1,4-benzoquinol => 5-Methoxy-2-methyl-3-(all-trans-polyprenyl)benzene-1,4-diol. S-Adenosyl-L-methionine + 2-Methoxy-6-all-trans-polyprenyl-1,4-benzoquinol <=> S-Adenosyl-L-homocysteine + 5-Methoxy-2-methyl-3-(all-trans-polyprenyl)benzene-1,4-diol (R09737, EC 2.1.1.201). Catalysed by 2-methoxy-6-polyprenyl-1,4-benzoquinol methylase: 143449998.
7. 5-Methoxy-2-methyl-3-(all-trans-polyprenyl)benzene-1,4-diol => 2-Polyprenyl-3-methyl-6-methoxy-1,4-benzoquinone. Reaction R13456.
8. 2-Polyprenyl-3-methyl-6-methoxy-1,4-benzoquinone => 2-Polyprenyl-3-methyl-5-hydroxy-6-methoxy-1,4-benzoquinone. 2-Polyprenyl-3-methyl-6-methoxy-1,4-benzoquinone + NADH + Oxygen <=> 2-Polyprenyl-3-methyl-5-hydroxy-6-methoxy-1,4-benzoquinone + NAD+ + H2O (R13408, EC 1.14.13.253). Catalysed by 3-demethoxyubiquinone 3-hydroxylase (NADH): 143445950.
9. 2-Polyprenyl-3-methyl-5-hydroxy-6-methoxy-1,4-benzoquinone => Ubiquinone. 2-Polyprenyl-3-methyl-5-hydroxy-6-methoxy-1,4-benzoquinone + S-Adenosyl-L-methionine <=> Ubiquinone + S-Adenosyl-L-homocysteine (R08781, EC 2.1.1.64). Catalysed by polyprenyldihydroxybenzoate methyltransferase / 3-demethylubiquinol 3-O-methyltransferase: 143464650.

Reaction sequence 3:
1. Pantothenate => D-4'-Phosphopantothenate. ATP + Pantothenate <=> ADP + D-4'-Phosphopantothenate (R03018, EC 2.7.1.33). Catalysed by type II pantothenate kinase: 143458576.
2. D-4'-Phosphopantothenate => (R)-4'-Phosphopantothenoyl-L-cysteine. ATP + D-4'-Phosphopantothenate + L-Cysteine <=> AMP + Diphosphate + (R)-4'-Phosphopantothenoyl-L-cysteine (R04230, EC 6.3.2.51). Catalysed by phosphopantothenate---cysteine ligase (ATP): 143450398.
3. (R)-4'-Phosphopantothenoyl-L-cysteine => Pantetheine 4'-phosphate. (R)-4'-Phosphopantothenoyl-L-cysteine <=> Pantetheine 4'-phosphate + CO2 (R03269, EC 4.1.1.36). Catalysed by phosphopantothenoylcysteine decarboxylase: 143469105.
4. Pantetheine 4'-phosphate => Dephospho-CoA. ATP + Pantetheine 4'-phosphate <=> Diphosphate + Dephospho-CoA (R03035, EC 2.7.7.3). Catalysed by phosphopantetheine adenylyltransferase / dephospho-CoA kinase: 143468111.
5. Dephospho-CoA => CoA. ATP + Dephospho-CoA <=> ADP + CoA (R00130, EC 2.7.1.24). Catalysed by phosphopantetheine adenylyltransferase / dephospho-CoA kinase: 143468111.

Reaction sequence 4:
1. GTP => (8S)-3',8-Cyclo-7,8-dihydroguanosine 5'-triphosphate. GTP + S-Adenosyl-L-methionine + Reduced acceptor <=> (8S)-3',8-Cyclo-7,8-dihydroguanosine 5'-triphosphate + 5'-Deoxyadenosine + L-Methionine + Acceptor (R09394, EC 4.1.99.22). Catalysed by GTP 3',8-cyclase / cyclic pyranopterin monophosphate synthase: 143462504.
2. (8S)-3',8-Cyclo-7,8-dihydroguanosine 5'-triphosphate => Precursor Z. (8S)-3',8-Cyclo-7,8-dihydroguanosine 5'-triphosphate + H2O <=> Precursor Z + Diphosphate (R11372, EC 4.6.1.17). Catalysed by GTP 3',8-cyclase / cyclic pyranopterin monophosphate synthase: 143462504.
3. Precursor Z => Molybdopterin. Precursor Z + 2 Thiocarboxy-[sulfur-carrier protein] <=> Molybdopterin + 2 Sulfur-carrier protein (R09395, EC 2.8.1.12). Catalysed by molybdopterin synthase catalytic subunit: 143470264.
4. Molybdopterin => Adenylated molybdopterin. ATP + Molybdopterin <=> Diphosphate + Adenylated molybdopterin (R09726, EC 2.7.7.75). Catalysed by gephyrin: 143461745.
5. Adenylated molybdopterin => Molybdoenzyme molybdenum cofactor. Adenylated molybdopterin + Molybdate <=> Molybdoenzyme molybdenum cofactor + AMP + H2O (R09735, EC 2.10.1.1). Catalysed by gephyrin: 143461745.

Reaction sequence 5 (genes listed for only part of it):
1. IMP => N6-(1,2-Dicarboxyethyl)-AMP. GTP + IMP + L-Aspartate <=> GDP + Orthophosphate + N6-(1,2-Dicarboxyethyl)-AMP (R01135, EC 6.3.4.4). Catalysed by adenylosuccinate synthase: 143462485.
2. N6-(1,2-Dicarboxyethyl)-AMP => AMP. N6-(1,2-Dicarboxyethyl)-AMP <=> Fumarate + AMP (R01083, EC 4.3.2.2). Catalysed by adenylosuccinate lyase: 143450873.
3. AMP => ADP. ATP + AMP <=> 2 ADP (R00127, EC 2.7.4.3). Catalysed by adenylate kinase: 143446567. Alternatively: Nucleoside triphosphate + AMP <=> NDP + ADP (R00333, EC 2.7.4.10). Catalysed by nucleoside-triphosphate--adenylate kinase: 143461220.
4. ADP => ATP. Reaction R00331.

Reaction sequence 6:
1. Octanoyl-[acp] => [Glycine cleavage system H]-N6-octanoyl-L-lysine. Octanoyl-[acp] + Glycine cleavage system H <=> [Glycine cleavage system H]-N6-octanoyl-L-lysine + Acyl-carrier protein (R12428, EC 2.3.1.181). Catalysed by lipoyl(octanoyl) transferase 2: 143458823.
2. [Glycine cleavage system H]-N6-octanoyl-L-lysine => Dihydrolipoylprotein. [Glycine cleavage system H]-N6-octanoyl-L-lysine + [Fe-S] cluster scaffold protein carrying a [4Fe-4S]2+ cluster + 2 S-Adenosyl-L-methionine + 2 Reduced [2Fe-2S] ferredoxin + 8 H+ <=> Dihydrolipoylprotein + [Fe-S] cluster scaffold protein + 2 Hydrogen sulfide + 4 Fe2+ + 2 L-Methionine + 2 5'-Deoxyadenosine + 2 Oxidized [2Fe-2S] ferredoxin (R12424, EC 2.8.1.8). Catalysed by lipoyl synthase: 143468354.
3. Dihydrolipoylprotein => Enzyme N6-(dihydrolipoyl)lysine. Dihydrolipoylprotein + Lipoyl-carrier protein E2 <=> Glycine cleavage system H + Enzyme N6-(dihydrolipoyl)lysine (R12432, EC 2.3.1.204). Catalysed by lipoyltransferase 1: 143462609.

Reaction sequence 7:
1. L-Glutamine => Carbamoyl phosphate. 2 ATP + L-Glutamine + HCO3- + H2O <=> 2 ADP + Orthophosphate + L-Glutamate + Carbamoyl phosphate (R00575, EC 6.3.5.5). Catalysed by carbamoyl-phosphate synthase / aspartate carbamoyltransferase / dihydroorotase: 143468535.
2. Carbamoyl phosphate => N-Carbamoyl-L-aspartate. Carbamoyl phosphate + L-Aspartate <=> Orthophosphate + N-Carbamoyl-L-aspartate (R01397, EC 2.1.3.2). Catalysed by carbamoyl-phosphate synthase / aspartate carbamoyltransferase / dihydroorotase: 143468535.
3. N-Carbamoyl-L-aspartate => (S)-Dihydroorotate. (S)-Dihydroorotate + H2O <=> N-Carbamoyl-L-aspartate (R01993, EC 3.5.2.3). Catalysed by carbamoyl-phosphate synthase / aspartate carbamoyltransferase / dihydroorotase: 143468535.
4. (S)-Dihydroorotate => Orotate. (S)-Dihydroorotate + Quinone <=> Orotate + Hydroquinone (R01868, EC 1.3.5.2). Catalysed by dihydroorotate dehydrogenase: 143448534.
5. Orotate + 5-Phospho-alpha-D-ribose 1-diphosphate => Orotidine 5'-phosphate. Orotidine 5'-phosphate + Diphosphate <=> Orotate + 5-Phospho-alpha-D-ribose 1-diphosphate (R01870, EC 2.4.2.10). Catalysed by uridine monophosphate synthetase: 143470686.
6. Orotidine 5'-phosphate => UMP. Orotidine 5'-phosphate <=> UMP + CO2 (R00965, EC 4.1.1.23). Catalysed by uridine monophosphate synthetase: 143470686.

Reaction sequence 8 (genes listed for only part of it):
1. L-Glutamyl-tRNA(Glu) => (S)-4-Amino-5-oxopentanoate. Reaction R04109.
2. (S)-4-Amino-5-oxopentanoate => 5-Aminolevulinate. Reaction R02272.
3. 5-Aminolevulinate => Porphobilinogen. Reaction R00036 (143464555), as in step 2 of reaction sequence 1.
4. Porphobilinogen => Hydroxymethylbilane. Reaction R00084 (143462439), as in step 3 of reaction sequence 1.
5. Hydroxymethylbilane => Uroporphyrinogen III. Reaction R03165 (143453523), as in step 4 of reaction sequence 1.
6. Uroporphyrinogen III => Coproporphyrinogen III. Reaction R03197 (143464740), as in step 5 of reaction sequence 1.
7. Coproporphyrinogen III => Coproporphyrin III. Coproporphyrinogen III + 3 Oxygen <=> Coproporphyrin III + 3 Hydrogen peroxide (R04178, EC 1.3.3.15). Catalysed by protoporphyrinogen/coproporphyrinogen III oxidase: 143448512.
8. Coproporphyrin III => Fe-coproporphyrin III. Fe-coproporphyrin III + 2 H+ <=> Coproporphyrin III + Fe2+ (R11329, EC 4.99.1.9). Catalysed by protoporphyrin/coproporphyrin ferrochelatase: 143465596.
9. Fe-coproporphyrin III => Heme. Reaction R11522.

Reaction sequence 9:
1. Octanoyl-[acp] => [Lipoyl-carrier protein E2]-N6-octanoyl-L-lysine. Octanoyl-[acp] + Lipoyl-carrier protein E2 <=> [Lipoyl-carrier protein E2]-N6-octanoyl-L-lysine + Acyl-carrier protein (R12427, EC 2.3.1.181). Catalysed by lipoyltransferase 1: 143462609.
2. [Lipoyl-carrier protein E2]-N6-octanoyl-L-lysine => Enzyme N6-(dihydrolipoyl)lysine. [Lipoyl-carrier protein E2]-N6-octanoyl-L-lysine + [Fe-S] cluster scaffold protein carrying a [4Fe-4S]2+ cluster + 2 S-Adenosyl-L-methionine + 2 Reduced [2Fe-2S] ferredoxin + 8 H+ <=> Enzyme N6-(dihydrolipoyl)lysine + [Fe-S] cluster scaffold protein + 2 Hydrogen sulfide + 4 Fe2+ + 2 L-Methionine + 2 5'-Deoxyadenosine + 2 Oxidized [2Fe-2S] ferredoxin (R12423, EC 2.8.1.8). Catalysed by lipoyl synthase: 143468354.
3. From the substrate of step 1: Octanoyl-[acp] => [Glycine cleavage system H]-N6-octanoyl-L-lysine. Reaction R12428 (143458823), as in step 1 of reaction sequence 6.
4. [Glycine cleavage system H]-N6-octanoyl-L-lysine => Dihydrolipoylprotein. Reaction R12424 (143468354), as in step 2 of reaction sequence 6.

Reaction sequence 10 (genes listed for only part of it):
1. UMP <=> UDP. ATP + UMP <=> ADP + UDP (R00158, EC 2.7.4.14). Catalysed by UMP-CMP kinase: 143459386.
2. UDP <=> UTP. Reaction R00156.
3. UTP => CTP. ATP + UTP + Ammonia <=> ADP + Orthophosphate + CTP (R00571, EC 6.3.4.2). Catalysed by CTP synthase: 143465009. Alternatively: ATP + UTP + L-Glutamine + H2O <=> ADP + Orthophosphate + CTP + L-Glutamate (R00573, EC 6.3.4.2). Catalysed by CTP synthase: 143465009.
4. CTP <=> CDP. Reaction R00570.

Further reactions:
* L-Glutamate => L-Glutamyl-tRNA(Glu). tRNA(Glu) + L-Glutamate + ATP <=> L-Glutamyl-tRNA(Glu) + Diphosphate + AMP (R05578, EC 6.1.1.17). Catalysed by glutamyl-tRNA synthetase: 143468221.
* Malonyl-[acp] methyl ester => 3-Ketoglutaryl-[acp] methyl ester. Malonyl-[acp] methyl ester + Malonyl-[acyl-carrier protein] <=> 3-Ketoglutaryl-[acp] methyl ester + CO2 + Acyl-carrier protein (R10115, EC 2.3.1.179). Catalysed by 3-oxoacyl-[acyl-carrier-protein] synthase II: 143468578.
* Glutaryl-[acp] methyl ester => 3-Ketopimeloyl-[acp] methyl ester. Glutaryl-[acp] methyl ester + Malonyl-[acyl-carrier protein] <=> 3-Ketopimeloyl-[acp] methyl ester + CO2 + Acyl-carrier protein (R10119, EC 2.3.1.179). Catalysed by 3-oxoacyl-[acyl-carrier-protein] synthase II: 143468578.
* Riboflavin => FMN. ATP + Riboflavin <=> ADP + FMN (R00549, EC 2.7.1.26). Catalysed by riboflavin kinase: 143449771.
* FMN => FAD. ATP + FMN <=> Diphosphate + FAD (R00161, EC 2.7.7.2). Catalysed by FAD synthetase: 143470929.
* Cob(II)yrinate a,c diamide => Adenosyl cobyrinate a,c diamide. 2 ATP + 2 Cob(II)yrinate a,c diamide + [Reduced NADPH---hemoprotein reductase] <=> 2 Triphosphate + 2 Adenosyl cobyrinate a,c diamide + [Oxidized NADPH---hemoprotein reductase] (R12184, EC 2.5.1.17). Catalysed by cob(I)alamin adenosyltransferase: 143459339.
* 3-Hydroxy-L-kynurenine => 3-Hydroxyanthranilate. 3-Hydroxy-L-kynurenine + H2O <=> 3-Hydroxyanthranilate + L-Alanine (R02668, EC 3.7.1.3). Catalysed by kynureninase: 143465807.
* 3-Hydroxyanthranilate => 2-Amino-3-carboxymuconate semialdehyde. 3-Hydroxyanthranilate + Oxygen <=> 2-Amino-3-carboxymuconate semialdehyde (R02665, EC 1.13.11.6). Catalysed by 3-hydroxyanthranilate 3,4-dioxygenase: 143471332.
* Quinolinate => Nicotinate D-ribonucleotide. Nicotinate D-ribonucleotide + Diphosphate + CO2 <=> Quinolinate + 5-Phospho-alpha-D-ribose 1-diphosphate (R03348, EC 2.4.2.19). Catalysed by nicotinate-nucleotide pyrophosphorylase (carboxylating): 143469581.
* Deamino-NAD+ => NAD+. ATP + Deamino-NAD+ + L-Glutamine + H2O <=> AMP + Diphosphate + NAD+ + L-Glutamate (R00257, EC 6.3.5.1). Catalysed by NAD+ synthase (glutamine-hydrolysing): 143449927.
* D-Mannose 6-phosphate <=> D-Mannose 1-phosphate (R01818, EC 5.4.2.8). Catalysed by phosphomannomutase: 143451872.
* Dihydrofolate <=> Tetrahydrofolate. Tetrahydrofolate + NAD+ <=> Dihydrofolate + NADH + H+ (R00936, EC 1.5.1.3). Catalysed by dihydrofolate reductase: 143465551.
* Dihydrofolate <=> Tetrahydrofolate. Tetrahydrofolate + NADP+ <=> Dihydrofolate + NADPH + H+ (R00939, EC 1.5.1.3). Catalysed by dihydrofolate reductase: 143465551.
* UDP-glucose => UDP-glucuronate. UDP-glucose + H2O + 2 NAD+ <=> UDP-glucuronate + 2 NADH + 2 H+ (R00286, EC 1.1.1.22). Catalysed by UDPglucose 6-dehydrogenase: 143460035.
* beta-D-Glucuronoside => D-Glucuronate. H2O + beta-D-Glucuronoside <=> D-Glucuronate + Alcohol (R01478, EC 3.2.1.31). Catalysed by beta-glucuronidase: 143451553.
* 2-Oxo-3-hydroxy-4-phosphobutanoate <=> O-Phospho-4-hydroxy-L-threonine. O-Phospho-4-hydroxy-L-threonine + 2-Oxoglutarate <=> 2-Oxo-3-hydroxy-4-phosphobutanoate + L-Glutamate (R05085, EC 2.6.1.52). Catalysed by phosphoserine aminotransferase: 143446712.
* Pyridoxine phosphate => Pyridoxal phosphate. Pyridoxine phosphate + Oxygen <=> Hydrogen peroxide + Pyridoxal phosphate (R00278, EC 1.4.3.5). Catalysed by pyridoxamine 5'-phosphate oxidase: 143444919.
* Thiamin monophosphate => Thiamine. Thiamin monophosphate + H2O <=> Thiamine + Orthophosphate (R02135, EC 3.1.3.1). Catalysed by alkaline phosphatase: 143450191, 143466210.
* Thiamine => Thiamin diphosphate. ATP + Thiamine <=> AMP + Thiamin diphosphate (R00619, EC 2.7.6.2). Catalysed by thiamine pyrophosphokinase: 143470817.
* L-Valine <=> 3-Methyl-2-oxobutanoic acid. L-Valine + 2-Oxoglutarate <=> 3-Methyl-2-oxobutanoic acid + L-Glutamate (R01214, EC 2.6.1.42). Catalysed by branched-chain amino acid aminotransferase: 143464596.
* L-Glutamate => gamma-L-Glutamyl-L-cysteine. ATP + L-Glutamate + L-Cysteine <=> ADP + Orthophosphate + gamma-L-Glutamyl-L-cysteine (R00894, EC 6.3.2.2). Catalysed by glutamate---cysteine ligase catalytic subunit: 143463797.
* D-Ribose 5-phosphate + D-Glyceraldehyde 3-phosphate + L-Glutamine => Pyridoxal phosphate. D-Ribose 5-phosphate + D-Glyceraldehyde 3-phosphate + L-Glutamine <=> Pyridoxal phosphate + L-Glutamate + 3 H2O + Orthophosphate (R10089, EC 4.3.3.6). Catalysed by pyridoxal 5'-phosphate synthase pdxS subunit: 143466164; pyridoxal 5'-phosphate synthase pdxT subunit: 143466165.
* 7,8-Dihydroneopterin 3'-triphosphate => 7,8-Dihydroneopterin. 7,8-Dihydroneopterin 3'-triphosphate + 3 H2O <=> 7,8-Dihydroneopterin + 3 Orthophosphate (R04620, EC 3.1.3.1). Catalysed by alkaline phosphatase: 143450191, 143466210.
* Phylloquinol => Vitamin K1 epoxide. Gla protein + Vitamin K1 epoxide + H2O <=> Gla protein precursor + Phylloquinol + CO2 + Oxygen (R05144, EC 4.1.1.90). Catalysed by vitamin K-dependent gamma-carboxylase: 143444692.
* Vitamin K1 epoxide => Phylloquinone. Phylloquinone + Oxidized dithiothreitol + H2O <=> Vitamin K1 epoxide + Dithiothreitol (R03511, EC 1.17.4.4). Catalysed by vitamin-K-epoxide reductase (warfarin-sensitive): 143447004.
* Heme => Heme O. Heme + H2O + trans,trans-Farnesyl diphosphate <=> Heme O + Diphosphate (R07411, EC 2.5.1.141). Catalysed by heme o synthase: 143445299.
* GTP => 7,8-Dihydroneopterin 3'-triphosphate. GTP + H2O <=> 7,8-Dihydroneopterin 3'-triphosphate + Formate (R00424, EC 3.5.4.16). Catalysed by GTP cyclohydrolase IA: 143471235.
* 7,8-Dihydroneopterin 3'-triphosphate => 6-Pyruvoyltetrahydropterin. 7,8-Dihydroneopterin 3'-triphosphate <=> 6-Pyruvoyltetrahydropterin + Triphosphate (R04286, EC 4.2.3.12). Catalysed by 6-pyruvoyltetrahydropterin/6-carboxytetrahydropterin synthase: 143461215.
* 6-Pyruvoyltetrahydropterin => Tetrahydrobiopterin. Tetrahydrobiopterin + 2 NADP+ <=> 6-Pyruvoyltetrahydropterin + 2 NADPH + 2 H+ (R08208, EC 1.1.1.153). Catalysed by sepiapterin reductase: 143470299.
* Menaquinol => 2,3-Epoxymenaquinone. 2,3-Epoxymenaquinone + Gla protein + H2O <=> Menaquinol + Gla protein precursor + CO2 + Oxygen (R09991, EC 4.1.1.90). Catalysed by vitamin K-dependent gamma-carboxylase: 143444692.
* 2,3-Epoxymenaquinone => Menaquinone. 2,3-Epoxymenaquinone + Dithiothreitol <=> Menaquinone + Oxidized dithiothreitol + H2O (R09992, EC 1.17.4.4). Catalysed by vitamin-K-epoxide reductase (warfarin-sensitive): 143447004.
* Dihydrofolate <=> Folate. Dihydrofolate + NAD+ <=> Folate + NADH + H+ (R02235, EC 1.5.1.3). Catalysed by dihydrofolate reductase: 143465551.
* Folate => Tetrahydrofolate. Tetrahydrofolate + 2 NAD+ <=> Folate + 2 NADH + 2 H+ (R00937, EC 1.5.1.3). Catalysed by dihydrofolate reductase: 143465551.
* Folate => Tetrahydrofolate. Tetrahydrofolate + 2 NADP+ <=> Folate + 2 NADPH + 2 H+ (R00940, EC 1.5.1.3). Catalysed by dihydrofolate reductase: 143465551.
* Dihydrofolate <=> Folate. Dihydrofolate + NADP+ <=> Folate + NADPH + H+ (R02236, EC 1.5.1.3). Catalysed by dihydrofolate reductase: 143465551.
* Enzyme N6-(dihydrolipoyl)lysine <=> Enzyme N6-(lipoyl)lysine. Enzyme N6-(dihydrolipoyl)lysine + NAD+ <=> Enzyme N6-(lipoyl)lysine + NADH + H+ (R07618, EC 1.8.1.4). Catalysed by dihydrolipoyl dehydrogenase: 143450721.
* beta-Carotene => Retinal. beta-Carotene + Oxygen <=> 2 Retinal (R00032, EC 1.13.11.63). Catalysed by beta-carotene 15,15'-dioxygenase: 143468874.
* Pyridoxal <=> Pyridoxal phosphate. Pyridoxal phosphate + H2O <=> Pyridoxal + Orthophosphate (R00173, EC 3.1.3.74). Catalysed by pyridoxal phosphate phosphatase PHOSPHO2: 143460506.
* Pyridoxal <=> Pyridoxal phosphate. ATP + Pyridoxal <=> ADP + Pyridoxal phosphate (R00174, EC 2.7.1.35). Catalysed by pyridoxine kinase: 143465917.
* L-Methionine => S-Adenosyl-L-methionine. Orthophosphate + Diphosphate + S-Adenosyl-L-methionine <=> ATP + L-Methionine + H2O (R00177, EC 2.5.1.6). Catalysed by S-adenosylmethionine synthetase: 143465025.
* Nicotinate => Nicotinate D-ribonucleotide. Nicotinate D-ribonucleotide + Diphosphate + ADP + Orthophosphate <=> Nicotinate + 5-Phospho-alpha-D-ribose 1-diphosphate + ATP + H2O + H+ (R01724, EC 6.3.4.21). Catalysed by nicotinate phosphoribosyltransferase: 143447371.
* Cob(I)alamin => Cobamide coenzyme. ATP + Cob(I)alamin <=> Triphosphate + Cobamide coenzyme (R01492, EC 2.5.1.17). Catalysed by cob(I)alamin adenosyltransferase: 143459339.
* Pyridoxine <=> Pyridoxine phosphate. ATP + Pyridoxine <=> ADP + Pyridoxine phosphate (R01909, EC 2.7.1.35). Catalysed by pyridoxine kinase: 143465917.
* Pyridoxine <=> Pyridoxine phosphate. Pyridoxine + Orthophosphate <=> Pyridoxine phosphate + H2O (R01911, EC 3.1.3.74). Catalysed by pyridoxal phosphate phosphatase PHOSPHO2: 143460506.
* L-Cysteine => [Enzyme]-S-sulfanylcysteine. [Enzyme]-cysteine + L-Cysteine <=> [Enzyme]-S-sulfanylcysteine + L-Alanine (R07460, EC 2.8.1.7). Catalysed by cysteine desulfurase: 143461668.
* Retinol <=> Retinal. Retinol + NADP+ <=> Retinal + NADPH + H+ (R08379, EC 1.1.1.300). Catalysed by retinol dehydrogenase 13: 143445839.
* 7,8-Dihydrobiopterin => Tetrahydrobiopterin. Tetrahydrobiopterin + NADP+ <=> 7,8-Dihydrobiopterin + NADPH + H+ (R11765, EC 1.5.1.3). Catalysed by dihydrofolate reductase: 143465551.

This pathway is Biosynthesis of cofactors - Clavelina lepadiformis (light-bulb sea squirt).
KEGG pathway clep01240
Class: Pathway map

Modules complete in this genome:
* Ubiquinone biosynthesis, eukaryotes, 4-hydroxybenzoate + polyprenyl-PP => ubiquinone (M00128)
* Adenine ribonucleotide biosynthesis, IMP => ADP,ATP (M00049)
* Coenzyme A biosynthesis, pantothenate => CoA (M00120)
* Heme biosynthesis, animals and fungi, glycine => heme (M00868)
* Tetrahydrobiopterin biosynthesis, GTP => BH4 (M00842)
* Lipoic acid biosynthesis, eukaryotes, octanoyl-ACP => dihydrolipoyl-H (M00882)
* Lipoic acid biosynthesis, animals and bacteria, octanoyl-ACP => dihydrolipoyl-H => dihydrolipoyl-E2 (M00883)
* Molybdenum cofactor biosynthesis, GTP => molybdenum cofactor (M00880)
* NAD biosynthesis, tryptophan => quinolinate => NAD (M00912)
* Pyridoxal phosphate biosynthesis, R5P + glyceraldehyde-3P + glutamine => pyridoxal-P (M00916)
